1241616.6 (emmamglass/PATHGENN): Ascorbate and aldarate metabolism
Organism: Staphylococcus aureus subsp. aureus DSM 20231
3 reactions and 11 genes.
The model file names no subsystems; reactions are grouped by the subsystem or pathway that their identifiers have in BiGG, VMH, KEGG or MetaCyc, so a group may be only a fragment of its pathway.
Identifiers like crn:CAR_c15250 are KEGG genes, often of other species, which seem to stand in for this genome's matching genes.

reaction | equation | compartment | EC | gene rule | PMID
rxn07486 | L-Ascorbate + Protein N-pros-phosphohistidine ⇌ L-Ascorbate 6-phosphate + Protein histidine | cytosol | 2.7.1.69 | crn:CAR_c15250 or pih:UB51_09680 or sax:USA300HOU_0350 or bcir:C2I06_15950 or vpn:A21D_03954 or sam:MW0308 or sau:SA0319 | -
D-Glucuronolactone:NAD+ oxidoreductase | Glucurone + 2 H2O + NAD ⇌ D-Glucarate + NADH + 3 H+ | cytosol | 1.2.1.3 | sau:SA1924 or sac:SACOL0154 or sam:MW1861 | -
L-Gulono-1,4-lactone lactonohydrolase | L-Gulonolactone + H2O ⇌ Gulonate + H+ | cytosol | 3.1.1.17, 3.1.1.25 | lyg:C1N55_02070 | -